One subsystem of SRR22360824_bin.10 (ParkinsonLab/Chicken_microbiome), a genome-scale metabolic model of an organism or community that the file does not name: 8 reactions and 4 genes.

reaction | equation | compartment | EC | gene rule | PMID
N-Acetyl-D-glucosamine-6-phosphate amidohydrolase | H2O + N-Acetyl-D-glucosamine 6-phosphate → Acetate + D-Glucosamine phosphate | cytosol | 3.5.1.25, 3.5.1.80 | k141_206721_3331_2261 | -
N-Acetyl-D-galactosamine 6-phosphate amidohydrolase | H2O + N-Acetyl-D-galactosamine 6-phosphate ⇌ Acetate + D-Galactosamine 6-phosphate | cytosol | 3.5.1.25, 3.5.1.80 | k141_206721_3331_2261 | -
D-Glucosamine 1-phosphate 1,6-phosphomutase | D-Glucosamine1-phosphate ⇌ D-Glucosamine phosphate | cytosol | 5.4.2.10 | - | -
Acetyl-CoA:D-glucosamine-1-phosphate N-acetyltransferase | Acetyl-CoA + D-Glucosamine1-phosphate → H+ + CoA + N-Acetyl-D-glucosamine1-phosphate | cytosol | 2.3.1.157 | k141_186554_1378_275 | -
UTP:N-acetyl-alpha-D-glucosamine-1-phosphate uridylyltransferase | UTP + N-Acetyl-D-glucosamine1-phosphate ⇌ PPi + UDP-N-acetylglucosamine | cytosol | 2.7.7.23 | k141_186554_1378_275 | -
Phosphoenolpyruvate:UDP-N-acetyl-D-glucosamine 1-carboxyvinyl-transferase | Phosphoenolpyruvate + UDP-N-acetylglucosamine → Phosphate + UDP-N-acetylglucosamine enolpyruvate | cytosol | 2.5.1.7 | k141_71645_1_1035 or k141_73082_5754_6812 | -
UDP-N-acetylmuramate:NADP+ oxidoreductase | H+ + NADH + UDP-N-acetylglucosamine enolpyruvate → NAD + UDP-MurNAc | cytosol | 1.3.1.98, 1.1.1.158 | - | -
UDP-N-acetylmuramate:NADP+ oxidoreductase | H+ + NADPH + UDP-N-acetylglucosamine enolpyruvate → NADP + UDP-MurNAc | cytosol | 1.3.1.98, 1.1.1.158 | - | -

Subsystem: peptidoglycan recycling I